Flavonoid, isoflavonoid, and polyphenol metabolism in Moraxella catarrhalis 7169
Subsystem of AGORA2 Moraxella catarrhalis 7169, a genome-scale metabolic model of Moraxella catarrhalis 7169, version 2.01. It holds 21 reactions and 14 genes.
Reactions are grouped by the subsystem they have in other AGORA2 strains.

- S-Adenosyl-L-methionine + zymosterol <-> S-Adenosyl-L-homocysteine + Fecosterol + H+ in the cytoplasm. S-Adenosyl-L-methionine:zymosterol C-methyltransferase, encoded by E9G_RS00250 or DQN50_RS07080.
- S-Adenosyl-L-methionine + Cycloartenol <-> 24-Methylenecycloartanol + S-Adenosyl-L-homocysteine + H+ in the cytoplasm. S-Adenosyl-L-methionine: Cycloartenol Methyltransferase, encoded by E9G_RS00250 or DQN50_RS07080.
- Protein N6,N6-dimethyl-L-lysine + S-Adenosyl-L-methionine <-> Protein N6,N6,N6-trimethyl-L-lysine + S-Adenosyl-L-homocysteine in the cytoplasm. S-Adenosyl-L-methionine:cytochrome-c-L-lysine N6-methyltransferase, encoded by E9G_RS08425.
- S-Adenosyl-L-methionine + Calmodulin L-lysine <-> S-Adenosyl-L-homocysteine + Calmodulin N6-methyl-L-lysine + H+ in the cytoplasm. S-Adenosyl-L-methionine:calmodulin-L-lysine N6-methyltransferase, encoded by E9G_RS08425.
- 16-Methoxy-2,3-dihydro-3-hydroxytabersonine + S-Adenosyl-L-methionine <-> S-Adenosyl-L-homocysteine + Deacetoxyvindoline + H+ in the cytoplasm. S-adenosyl-L-methionine:16-methoxy-2,3-dihydro-3-hydroxytabersonine N-methyltransferase, encoded by panB or E9G_RS08390.
- Deoxylimonate + H2O <-> Deoxylimononic acid D-ring-lactone + H+ in the cytoplasm. Deoxylimonate A-ring-lactonohydrolase, encoded by E9G_RS02900.
- Caffeoyl-CoA + Pelargonidin 3,5-di-beta-D-glucoside <-> CoA + H+ + Pelargonidin 3-glucoside 5-caffeoylglucoside in the cytoplasm. hydroxycinnamoyl-CoA:anthocyanidin 3,5-diglucoside 5-O-glucoside-6-O-hydroxycinnamoyltransferase, encoded by E9G_RS01215.
- Caffeoyl-CoA + Delphinidin 3,5-diglucoside <-> CoA + Delphinidin 3-glucoside 5-caffoyl-glucoside + H+ in the cytoplasm. hydroxycinnamoyl-CoA:anthocyanidin 3,5-diglucoside 5-O-glucoside-6-O-hydroxycinnamoyltransferase, encoded by E9G_RS01215.
- 4-coumaroyl-CoA(4-) + Pelargonidin 3,5-di-beta-D-glucoside <-> Pelargonidin 3-O-beta-D-glucoside 5-O-(6-coumaroyl-beta-D-glucoside) + CoA in the cytoplasm. hydroxycinnamoyl-CoA:anthocyanidin 3,5-diglucoside 5-O-glucoside-6-O-hydroxycinnamoyltransferase, encoded by E9G_RS01215.
- 4-coumaroyl-CoA(4-) + Delphinidin 3,5-diglucoside <-> Delphinidin 3-O-beta-D-glucoside 5-O-(6-coumaroyl-beta-D-glucoside) + CoA in the cytoplasm. hydroxycinnamoyl-CoA:anthocyanidin 3,5-diglucoside 5-O-glucoside-6-O-hydroxycinnamoyltransferase, encoded by E9G_RS01215.
- Caffeoyl-CoA + Cyanin <-> Cyanidin 3-glucoside 5-caffeoylglucoside + CoA + H+ in the cytoplasm. hydroxycinnamoyl-CoA:anthocyanidin 3,5-diglucoside 5-O-glucoside-6-O-hydroxycinnamoyltransferase, encoded by E9G_RS01215.
- 4-coumaroyl-CoA(4-) + Cyanin <-> Cyanidin 3-O-beta-D-glucoside 5-O-(6-coumaroyl-beta-D-glucoside) + CoA in the cytoplasm. hydroxycinnamoyl-CoA:anthocyanidin 3,5-diglucoside 5-O-glucoside-6-O-hydroxycinnamoyltransferase, encoded by E9G_RS01215.
- Kievitone hydrate <-> H2O + Kievitone in the cytoplasm. Kievitone-hydrate hydro-lyase, encoded by E9G_RS03230.
- anthranilate + Malonyl-CoA <-> CoA + N-Malonylanthranilate in the cytoplasm. Malonyl-CoA:anthranilate N-malonyltransferase, encoded by dapD or E9G_RS02895.
- NAD+ + (R)-Mandelate <-> Benzoylformate + H+ + NADH in the cytoplasm. (R)-mandelate:NAD+ 2-oxidoreductase, encoded by WP_003660239.1 or E9G_RS07310.
- H2O + NAD+ + (R)-(+)-Citronellal <-> Citronellate + 2 H+ + NADH in the cytoplasm. (R)-(+)-Citronellal:NAD+ Oxidoreductase, encoded by WP_003660239.1 or E9G_RS07310.
- H2O + NAD+ + (S)-3,7-Dimethyloct-6-enal <-> Citronellate + 2 H+ + NADH in the cytoplasm. (S)-(-)-Citronellal:NAD+ Oxidoreductase, encoded by E9G_RS07310 or WP_003660239.1.
- NADP+ + Thiomorpholine 3-carboxylate <-> 3,4-Dehydrothiomorpholine-3-carboxylate + H+ + NADPH in the cytoplasm. thiomorpholine-3-carboxylate:NADP+ 5,6-oxidoreductase, encoded by DQN50_RS06045.
- NAD+ + Thiomorpholine 3-carboxylate <-> 3,4-Dehydrothiomorpholine-3-carboxylate + H+ + NADH in the cytoplasm. thiomorpholine-3-carboxylate:NAD+ 5,6-oxidoreductase, encoded by DQN50_RS06045.
- Violaxanthin <-> Neoxanthin in the cytoplasm. violaxanthin-neoxanthin isomerase (epoxide-opening), encoded by DQN50_RS04005.
- 9-cis-Neoxanthin <-> 9-cis-Violaxanthin in the cytoplasm. violaxanthin-neoxanthin isomerase (epoxide-opening), encoded by DQN50_RS04005.

Genes: E9G_RS00250, DQN50_RS07080, E9G_RS08425, E9G_RS02900, E9G_RS01215, E9G_RS03230, dapD, E9G_RS02895, panB, E9G_RS08390, WP_003660239.1, E9G_RS07310, DQN50_RS06045, DQN50_RS04005